One subsystem of MJR8396C (wtscott31/megasphaera-mjr8396c-gem), a genome-scale metabolic model of an organism or community that the file does not name: 44 reactions and 7 genes.

- H2O + NADP + 2,5-Dioxopentanoate ⇌ 2 H+ + NADPH + 2-Oxoglutarate in the cytosol. 2,5-dioxopentanoate:NADP+ 5-oxidoreductase (EC 1.2.1.3), encoded by KQ958206_1_13 or KQ958207_1_45.
- NAD + Ethanol ⇌ H+ + NADH + Acetaldehyde in the cytosol. Ethanol:NAD+ oxidoreductase (EC 1.1.1.1), encoded by KQ958206_1_190.
- H2O + NAD + Acetaldehyde → 2 H+ + NADH + Acetate in the cytosol. Acetaldehyde:NAD+ oxidoreductase (EC 1.2.1.3), encoded by KQ958206_1_13 or KQ958207_1_45.
- ATP + CoA + Acetate → PPi + H+ + AMP + Acetyl-CoA in the cytosol. Acetate:CoA ligase (AMP-forming) (EC 6.2.1.1), no gene assigned.
- ATP + Acetate → PPi + Acetyl adenylate in the cytosol. ATP:acetate adenylyltransferase (EC 6.2.1.1), no gene assigned.
- CoA + Acetyl adenylate → H+ + AMP + Acetyl-CoA in the cytosol. acetyl adenylate:CoA acetyltransferase (EC 6.2.1.1), no gene assigned.
- 2 H+ + NADH + beta-Alanine ⇌ H2O + NAD + 3-Aminopropanal in the cytosol. 3-aminopropanal:NAD+ oxidoreductase (EC 1.2.1.3), encoded by KQ958206_1_13 or KQ958207_1_45.
- NAD + Glycerol ⇌ H+ + NADH + D-Glyceraldehyde in the cytosol. Glycerol:NAD+ oxidoreductase (EC 1.1.1.21), encoded by KQ958145_1_23 or KQ958145_1_24 or KQ958172_1_21 or KQ958206_1_190 or KQ958211_1_16.
- H2O + NAD + D-Glyceraldehyde → 2 H+ + NADH + Glycerate in the cytosol. D-Glyceraldehyde:NAD+ oxidoreductase (EC 1.2.1.3), encoded by KQ958206_1_13 or KQ958207_1_45.
- H2O + NADP + 4-Aminobutanal → 2 H+ + NADPH + GABA in the cytosol. 4-Aminobutyraldehyde:NAD+ oxidoreductase (EC 1.2.1.3), encoded by KQ958206_1_13 or KQ958207_1_45.
- NAD + Retinol ⇌ H+ + NADH + Retinal in the cytosol. Retinol:NAD+ oxidoreductase (EC 1.1.1.1), encoded by KQ958206_1_190.
- NADH + Mevaldate → NAD + Mevalonic acid in the cytosol. (R)-Mevalonate:NAD+ oxidoreductase (EC 1.1.1.1), encoded by KQ958206_1_190.
- H+ + NADH + Propanal ⇌ NAD + Optal in the cytosol. Propane-1,3-diol:NAD+ 1-oxidoreductase (EC 1.1.1.1), encoded by KQ958206_1_190.
- H2O + NAD + 4-Aminobutanal → 2 H+ + NADH + GABA in the cytosol. 4-aminobutanal:NAD+ 1-oxidoreductase (EC 1.2.1.3), encoded by KQ958206_1_13 or KQ958207_1_45.
- NAD + 2-phenylethanol ⇌ H+ + NADH + alpha-Tolualdehyde in the cytosol. Phenylethylalcohol:NAD+ oxidoreductase (EC 1.1.1.1), encoded by KQ958206_1_190.
- H2O + NAD + Indoleacetaldehyde ⇌ 2 H+ + NADH + Indoleacetate in the cytosol. Indole-3-acetaldehyde:NAD+ oxidoreductase (EC 1.2.1.3), encoded by KQ958206_1_13 or KQ958207_1_45.
- H2O + NAD + 2-Propyn-1-al ⇌ 2 H+ + NADH + Propynoate in the cytosol. 2-Propyn-1-al:NAD+ oxidoreductase (EC 1.2.1.3), encoded by KQ958206_1_13 or KQ958207_1_45.
- 2 H2O + NAD + Glucurone → 3 H+ + NADH + D-Glucarate in the cytosol. D-Glucuronolactone:NAD+ oxidoreductase (EC 1.2.1.3), encoded by KQ958206_1_13 or KQ958207_1_45.
- H2O + NAD + 4-Trimethylammoniobutanal ⇌ 2 H+ + NADH + gamma-butyrobetaine in the cytosol. 4-Trimethylammoniobutanal:NAD+ 1-oxidoreductase (EC 1.2.1.3), encoded by KQ958206_1_13 or KQ958207_1_45.
- H2O + NAD + Protocatechuatealdehyde ⇌ 2 H+ + NADH + Homoprotocatechuate in the cytosol. 3,4-Dihydroxyphenylacetaldehyde:NAD+ oxidoreductase (EC 1.2.1.3), encoded by KQ958206_1_13 or KQ958207_1_45.
- H2O + NAD + 3-Oxo-2-methylpropanoate ⇌ 2 H+ + NADH + Methylmalonate in the cytosol. (S)-Methylmalonate semialdehyde:NAD+ oxidoreductase (EC 1.2.1.3), encoded by KQ958206_1_13 or KQ958207_1_45.
- H2O + NAD + Imidazole acetaldehyde ⇌ 2 H+ + NADH + 4-Imidazoleacetate in the cytosol. Imidazole acetaldehyde:NAD+ oxidoreductase (EC 1.2.1.3), encoded by KQ958206_1_13 or KQ958207_1_45.
- NAD + Tyrosol ⇌ H+ + NADH + 4-Hydroxyphenylacetaldehyde in the cytosol. 4-Hydroxyphenylethanol:NAD+ oxidoreductase (EC 1.1.1.1), encoded by KQ958206_1_190.
- NAD + 5beta-Cholestane-3alpha,7alpha,26-triol ⇌ H+ + NADH + 3alpha,7alpha-Dihydroxy-5beta-cholestan-26-al in the cytosol. rxn03282 (EC 1.1.1.1), encoded by KQ958206_1_190.
- H2O + NAD + 3alpha,7alpha-Dihydroxy-5beta-cholestan-26-al ⇌ 2 H+ + NADH + 3alpha,7alpha-Dihydroxy-5beta-cholestanate in the cytosol. 3alpha,7alpha-Dihydroxy-5beta-cholestan-26-al:NAD+ oxidoreductase (EC 1.2.1.3), encoded by KQ958206_1_13 or KQ958207_1_45.
- NAD + 3,4-Dihydroxyphenylethyleneglycol ⇌ H+ + NADH + 3,4-Dihydroxymandelaldehyde in the cytosol. 3,4-Dihydroxyphenylethyleneglycol:NAD+ oxidoreductase (EC 1.1.1.1), encoded by KQ958206_1_190.
- H2O + NAD + 3,4-Dihydroxymandelaldehyde ⇌ 2 H+ + NADH + Dihydroxymandelic acid in the cytosol. 3,4-Dihydroxymandelaldehyde:NAD+ oxidoreductase (EC 1.2.1.3), encoded by KQ958206_1_13 or KQ958207_1_45.
- H2O + NAD + 3-Methoxy-4-hydroxyphenylglycolaldehyde ⇌ 2 H+ + NADH + Vanillylmandelic acid in the cytosol. 3-Methoxy-4-hydroxyphenylglycolaldehyde:NAD+ oxidoreductase (EC 1.2.1.3), encoded by KQ958206_1_13 or KQ958207_1_45.
- H2O + NAD + 5-Hydroxyindoleacetaldehyde ⇌ 2 H+ + NADH + 5-Hydroxyindoleacetate in the cytosol. 5-Hydroxyindoleacetaldehyde:NAD+ oxidoreductase (EC 1.2.1.3), encoded by KQ958206_1_13 or KQ958207_1_45.
- H2O + NAD + N4-Acetylaminobutanal ⇌ 2 H+ + NADH + 4-Acetamidobutanoate in the cytosol. N4-Acetylaminobutanal:NAD+ oxidoreductase (EC 1.2.1.3), encoded by KQ958206_1_13 or KQ958207_1_45.
- H2O + NAD + 2-Chloroethanal ⇌ 2 H+ + NADH + Chloroacetic acid in the cytosol. Chloroacetaldehyde:NAD+ oxidoreductase (EC 1.2.1.3), encoded by KQ958206_1_13 or KQ958207_1_45.
- NAD + Isoamyl alcohol ⇌ H+ + NADH + 3-Methylbutanal in the cytosol. 3-Methylbutanol:NAD(P) oxidoreductase (EC 1.1.1.1), encoded by KQ958206_1_190.
- H2O + NAD + Perillaldehyde ⇌ 2 H+ + NADH + Perillic acid in the cytosol. Aldehyde:NAD+ oxidoreductase (EC 1.2.1.3), encoded by KQ958206_1_13 or KQ958207_1_45.
- NAD + 1-Naphthalenemethanol ⇌ H+ + NADH + 1-Naphthaldehyde in the cytosol. 1-hydroxymethylnaphthalene:NAD+ oxidoreductase (EC 1.1.1.1), encoded by KQ958206_1_190.
- NAD + (2-Naphthyl)methanol ⇌ H+ + NADH + 2-Naphthaldehyde in the cytosol. (2-naphthyl)methanol:NAD+ oxidoreductase (EC 1.1.1.1), encoded by KQ958206_1_190.
- H+ + NADH + Chloral hydrate → H2O + NAD + Trichloroethanol in the cytosol. Trichloroethanol:NAD+ oxidoreductase (EC 1.1.1.1), encoded by KQ958206_1_190.
- H2O + NAD + octanal ⇌ 2 H+ + NADH + octanoate in the cytosol. 1-octanal dehydrogenase (NAD+) (EC 1.2.1.3), encoded by KQ958206_1_13 or KQ958207_1_45.
- H2O + NAD + 1-Octanal ⇌ 2 H+ + NADH + octanoate in the cytosol. fatty aldehyde dehydrogenase (EC 1.2.1.3), encoded by KQ958206_1_13 or KQ958207_1_45.
- H+ + NADH + Aldophosphamide ⇌ NAD + Alcophosphamide in the cytosol. alcophosphamide:NAD+ oxidoreductase (EC 1.1.1.1), encoded by KQ958206_1_190.
- NAD + 2-Phenyl-1,3-propanediol monocarbamate ⇌ H+ + NADH + 3-Carbamoyl-2-phenylpropionaldehyde in the cytosol. 2-phenyl-1,3-propanediol monocarbamate:NAD+ oxidoreductase (EC 1.1.1.1), encoded by KQ958206_1_190.
- NAD + 4-Hydroxy-5-phenyltetrahydro-1,3-oxazin-2-one ⇌ H+ + NADH + 5-Phenyl-1,3-oxazinane-2,4-dione in the cytosol. 4-hydroxy-5-phenyltetrahydro-1,3-oxazin-2-one:NAD+ oxidoreductase (EC 1.1.1.1), encoded by KQ958206_1_190.
- NAD + trans-3-Chloro-2-propene-1-ol ⇌ H+ + NADH + 3-Chloroallyl aldehyde in the cytosol. trans-3-Chloro-2-propene-1-ol:NAD+ oxidoreductase (EC 1.1.1.1), encoded by KQ958206_1_190.
- NAD + cis-3-Chloro-2-propene-1-ol ⇌ H+ + NADH + cis-3-Chloroallyl aldehyde in the cytosol. cis-3-Chloro-2-propene-1-ol:NAD+ oxidoreductase (EC 1.1.1.1), encoded by KQ958206_1_190.
- H2O + NAD + 3-Butyn-1-al ⇌ 2 H+ + NADH + 3-Butynoate in the cytosol. 3-Butyn-1-al:NAD+ oxidoreductase (EC 1.2.1.3), encoded by KQ958206_1_13 or KQ958207_1_45.

Genes: KQ958206_1_13, KQ958207_1_45, KQ958206_1_190, KQ958145_1_23, KQ958145_1_24, KQ958172_1_21, KQ958211_1_16

Subsystem: ethanol degradation II